Metabolism of xenobiotics by cytochrome P450 in an organism or community that the file does not name
Subsystem of HOT1A3_2OrMore_gapfill_model_SEED_model (wosnat/HOT1A3-model), a genome-scale metabolic model of an organism or community that the file does not name. It holds 19 reactions and 3 genes.
The model file names no subsystems; reactions are grouped by the subsystem or pathway that their identifiers have in BiGG, VMH, KEGG or MetaCyc, so a group may be only a fragment of its pathway.

reaction | equation | compartment | EC | gene rule | PMID
1 1 dichloroethylene epoxide glutathione S chloroepoxyethyltransferase 2 S glutathionylacetyl chloride forming | GSH + 2,2-Dichlorooxirane ⇌ H+ + Cl- + 2-(S-Glutathionyl)acetyl chloride | cytosol_0 | 2.5.1.18 | ACZ81_RS14980 | -
chloroacetyl chloride glutathione S chloroacetyltransferase | GSH + Chloroacetyl chloride ⇌ H+ + Cl- + S-(2-Chloroacetyl)glutathione | cytosol_0 | 2.5.1.18 | ACZ81_RS14980 | -
2 S glutathionylacetyl chloride glutathione 2 S glutathionylacetyltransferase | GSH + 2-(S-Glutathionyl)acetyl chloride ⇌ H+ + Cl- + 2-(S-Glutathionyl)acetyl glutathione | cytosol_0 | 2.5.1.18 | ACZ81_RS14980 | -
trichloroethene glutathione S 1 2 dichlorovinyltransferase | GSH + TCE ⇌ H+ + Cl- + DCVG | cytosol_0 | 2.5.1.18 | ACZ81_RS14980 | -
1R glutathionyl 2R hydroxy 1 2 dihydronaphthalene glutathione lyase epoxide forming | GSH + (1S,2R)-Naphthalene epoxide ⇌ (1R)-Glutathionyl-(2R)-hydroxy-1,2-dihydronaphthalene | cytosol_0 | 2.5.1.18 | ACZ81_RS14980 | -
1 nitro 7 hydroxy 8 glutathionyl 7 8 dihydronaphthalene glutathione lyase epoxide forming | GSH + 1-Nitronaphthalene-7,8-oxide ⇌ 1-Nitro-7-hydroxy-8-glutathionyl-7,8-dihydronaphthalene | cytosol_0 | 2.5.1.18 | ACZ81_RS14980 | -
1 2 dibromoethane glutathione ethylenetransferase episulfonium forming | GSH + 1,2-Dibromoethane ⇌ H+ + 2 HBr + Glutathione episulfonium ion | cytosol_0 | 2.5.1.18 | ACZ81_RS14980 | -
2 bromoacetaldehyde glutathione S formylmethyltransferase | GSH + 2-Bromoacetaldehyde ⇌ H+ + HBr + S-(Formylmethyl)glutathione | cytosol_0 | 2.5.1.18 | ACZ81_RS14980 | -
1 nitro 7 glutathionyl 8 hydroxy 7 8 dihydronaphthalene glutathione lyase epoxide forming | GSH + 1-Nitronaphthalene-7,8-oxide ⇌ 1-Nitro-7-glutathionyl-8-hydroxy-7,8-dihydronaphthalene | cytosol_0 | 2.5.1.18 | ACZ81_RS14980 | -
1R hydroxy 2R glutathionyl 1 2 dihydronaphthalene glutathione lyase epoxide forming | GSH + (1R,2S)-Naphthalene epoxide ⇌ (1R)-Hydroxy-(2R)-glutathionyl-1,2-dihydronaphthalene | cytosol_0 | 2.5.1.18 | ACZ81_RS14980 | -
1 nitro 5 hydroxy 6 glutathionyl 5 6 dihydronaphthalene glutathione lyase epoxide forming | GSH + 1-Nitronaphthalene-5,6-oxide ⇌ 1-Nitro-5-hydroxy-6-glutathionyl-5,6-dihydronaphthalene | cytosol_0 | 2.5.1.18 | ACZ81_RS14980 | -
S 2 2 dichloro 1 hydroxyethyl glutathione 2 2 dichloroacetaldehyde lyase glutathione forming | GSH + 2,2-Dichloroacetaldehyde ⇌ S-(2,2-Dichloro-1-hydroxy)ethyl glutathione | cytosol_0 | 2.5.1.18 | ACZ81_RS14980 | -
1 nitro 5 glutathionyl 6 hydroxy 5 6 dihydronaphthalene glutathione lyase epoxide forming | GSH + 1-Nitronaphthalene-5,6-oxide ⇌ 1-Nitro-5-glutathionyl-6-hydroxy-5,6-dihydronaphthalene | cytosol_0 | 2.5.1.18 | ACZ81_RS14980 | -
3 4 dihydro 3 hydroxy 4 S glutathionyl bromobenzene glutathione lyase epoxide forming | GSH + Bromobenzene-3,4-oxide ⇌ 3,4-Dihydro-3-hydroxy-4-S-glutathionyl bromobenzene | cytosol_0 | 2.5.1.18 | ACZ81_RS14980 | -
1S hydroxy 2S glutathionyl 1 2 dihydronaphthalene glutathione lyase epoxide forming | GSH + (1S,2R)-Naphthalene epoxide ⇌ (1S)-Hydroxy-(2S)-glutathionyl-1,2-dihydronaphthalene | cytosol_0 | 2.5.1.18 | ACZ81_RS14980 | -
Trichloroethanol:NAD+ oxidoreductase | NADH + H+ + Chloral hydrate ⇌ H2O + NAD + Trichloroethanol | cytosol_0 | 1.1.1.1 | ACZ81_RS02770 or ACZ81_RS15785 | -
7 8 dihydro 7 hydroxy 8 S glutathionyl benzoapyrene hydrolase | GSH + Benzo[a]pyrene-7,8-diol ⇌ H2O + 7,8-Dihydro-7-hydroxy-8-S-glutathionyl-benzo[a]pyrene | cytosol_0 | 2.5.1.18 | ACZ81_RS14980 | -
2 3 dihydro 2 S glutathionyl 3 hydroxy bromobenzene glutathione lyase epoxide forming | GSH + Bromobenzene-2,3-oxide ⇌ 2,3-Dihydro-2-S-glutathionyl-3-hydroxy bromobenzene | cytosol_0 | 2.5.1.18 | ACZ81_RS14980 | -
4 5 dihydro 4 hydroxy 5 S glutathionyl benzoapyrene glutathione lyase epoxide forming | GSH + Benzo[a]pyrene-4,5-oxide ⇌ 4,5-Dihydro-4-hydroxy-5-S-glutathionyl-benzo[a]pyrene | cytosol_0 | 2.5.1.18 | ACZ81_RS14980 | -

Genes: ACZ81_RS14980, ACZ81_RS02770, ACZ81_RS15785